gapfilled (petemeng/metagenomics-best-practices): Nucleotide Salvage Pathway
Organism: an organism or community that the file does not name
53 reactions and 25 genes.
The model file names no subsystems; reactions are grouped by the subsystem or pathway that their identifiers have in BiGG, VMH, KEGG or MetaCyc, so a group may be only a fragment of its pathway.

1. Adenosine deaminase, EC 3.5.4.4
   Adenosine + H2O + H+ -> Inosine + Ammonium  (cytosol)
   Genes: SGB_008__k141_21318_2

2. Purine-nucleoside phosphorylase (Inosine), EC 2.4.2.1, 2.4.2.15
   Inosine + Phosphate <-> Hypoxanthine + Alpha-D-Ribose 1-phosphate  (cytosol)
   Genes: SGB_008__k141_40751_2

3. Hypoxanthine phosphoribosyltransferase (Hypoxanthine), EC 2.4.2.8
   Hypoxanthine + 5-Phospho-alpha-D-ribose 1-diphosphate -> IMP + Diphosphate  (cytosol)
   Genes: SGB_008__k141_35951_3

4. Insosine kinase, EC 2.7.1.73
   ATP + Inosine <-> ADP + H+ + IMP  (cytosol)

5. Purine-nucleoside phosphorylase (Deoxyinosine), EC 2.4.2.1, 2.4.2.4
   Deoxyinosine + Phosphate <-> 2-Deoxy-D-ribose 1-phosphate + Hypoxanthine  (cytosol)
   Genes: SGB_008__k141_40751_2

6. Deoxyuridine phosphorylase, EC 2.4.2.1, 2.4.2.2, 2.4.2.3, 2.4.2.4
   Deoxyuridine + Phosphate <-> 2-Deoxy-D-ribose 1-phosphate + Uracil  (cytosol)
   Genes: SGB_008__k141_40751_2

7. Purine-nucleoside phosphorylase (Deoxyadenosine), EC 2.4.2.1
   Deoxyadenosine + Phosphate <-> 2-Deoxy-D-ribose 1-phosphate + Adenine  (cytosol)
   Genes: SGB_008__k141_40751_2

8. Purine-nucleoside phosphorylase (Deoxyguanosine), EC 2.4.2.1, 2.4.2.4
   Deoxyguanosine + Phosphate <-> 2-Deoxy-D-ribose 1-phosphate + Guanine  (cytosol)
   Genes: SGB_008__k141_40751_2

9. Guanine phosphoribosyltransferase, EC 2.4.2.22, 2.4.2.7, 2.4.2.8
   Guanine + 5-Phospho-alpha-D-ribose 1-diphosphate -> GMP + Diphosphate  (cytosol)
   Genes: SGB_008__k141_35951_3

10. GTP diphosphohydrolase, EC 3.6.1.5
   GTP + 2 H2O <-> GMP + 2 H+ + 2 Phosphate  (cytosol)

11. Purine-nucleoside phosphorylase (Guanosine), EC 2.4.2.1, 2.4.2.15
   Guanosine + Phosphate <-> Guanine + Alpha-D-Ribose 1-phosphate  (cytosol)
   Genes: SGB_008__k141_40751_2

12. Purine-nucleoside phosphorylase (Adenosine), EC 2.4.2.1
   Adenosine + Phosphate <-> Adenine + Alpha-D-Ribose 1-phosphate  (cytosol)
   Genes: SGB_008__k141_40751_2

13. Purine-nucleoside phosphorylase (Xanthosine), EC 2.4.2.-, 2.4.2.1
   Phosphate + Xanthosine <-> Alpha-D-Ribose 1-phosphate + Xanthine  (cytosol)
   Genes: SGB_008__k141_40751_2

14. Pyrimidine-nucleoside phosphorylase (uracil), EC 2.4.2.2, 2.4.2.3
   Phosphate + Uridine <-> Alpha-D-Ribose 1-phosphate + Uracil  (cytosol)
   Genes: SGB_008__k141_40751_2

15. Xanthine phosphoribosyltransferase, EC 2.4.2.22, 2.4.2.8
   5-Phospho-alpha-D-ribose 1-diphosphate + Xanthine -> Diphosphate + Xanthosine 5'-phosphate  (cytosol)
   Genes: SGB_008__k141_35951_3

16. Adenylate kinase, EC 2.7.4.3
   AMP + ATP <-> 2 ADP  (cytosol)
   Genes: SGB_008__k141_635_3

17. Adenylate cyclase, EC 4.6.1.1
   ATP -> CAMP + Diphosphate  (cytosol)
   Genes: SGB_008__k141_17535_2

18. 3',5'-cyclic-nucleotide phosphodiesterase, EC 3.1.4.17, 3.1.4.53
   CAMP + H2O -> AMP + H+  (cytosol)
   Genes: SGB_008__k141_24026_2 or SGB_008__k141_36376_4

19. AMP nucleosidase, EC 3.2.2.4
   AMP + H2O -> Adenine + Alpha-D-Ribose 5-phosphate  (cytosol)

20. Cytidylate kinase (CMP), EC 2.7.4.14, 2.7.4.25
   ATP + CMP <-> ADP + CDP  (cytosol)
   Genes: SGB_008__k141_35400_3

21. Nucleoside-diphosphate kinase (ATP:CDP), EC 2.7.4.6
   ATP + CDP <-> ADP + CTP  (cytosol)
   Genes: SGB_008__k141_7875_3

22. Nucleoside-triphosphatase (CTP), EC 3.6.1.15, 3.6.1.5
   CTP + H2O -> CDP + H+ + Phosphate  (cytosol)
   Genes: SGB_008__k141_32654_2 or SGB_008__k141_38843_8

23. Ribonucleoside-diphosphate reductase (CDP), EC 1.17.4.1
   CDP + Reduced thioredoxin -> DCDP + H2O + Oxidized thioredoxin  (cytosol)
   Genes: SGB_008__k141_22878_4 or SGB_008__k141_23707_3

24. Cytidylate kinase (dCMP), EC 2.7.4.13, 2.7.4.14, 2.7.4.25
   ATP + DCMP <-> ADP + DCDP  (cytosol)
   Genes: SGB_008__k141_35400_3

25. Nucleoside-diphosphate kinase (ATP:dCDP), EC 2.7.4.6
   ATP + DCDP <-> ADP + DCTP  (cytosol)
   Genes: SGB_008__k141_7875_3

26. DCTP deaminase, EC 3.5.4.13
   DCTP + H2O + H+ -> DUTP + Ammonium  (cytosol)
   Genes: SGB_008__k141_46769_5

27. DUTP diphosphatase, EC 3.6.1.-, 3.6.1.23, 3.6.1.9
   DUTP + H2O -> DUMP + H+ + Diphosphate  (cytosol)
   Genes: SGB_008__k141_49786_8

28. 5'-nucleotidase (dUMP), EC 3.1.3.5, 3.1.3.89
   DUMP + H2O -> Deoxyuridine + Phosphate  (cytosol)
   Genes: SGB_008__k141_46502_1

29. Uridylate kinase (dUMP), EC 2.7.4.13, 2.7.4.4, 2.7.4.9
   ATP + DUMP <-> ADP + DUDP  (cytosol)
   Genes: SGB_008__k141_44308_2

30. Nucleoside-diphosphate kinase (ATP:dUDP), EC 2.7.4.6
   ATP + DUDP <-> ADP + DUTP  (cytosol)
   Genes: SGB_008__k141_7875_3

31. Ribonucleoside triphosphate reductase  CTP, EC 1.17.4.2
   CTP + Reduced thioredoxin -> DCTP + H2O + Oxidized thioredoxin  (cytosol)
   Genes: SGB_008__k141_5657_1

32. Deoxyadenylate kinase, EC 2.7.4.11, 2.7.4.13, 2.7.4.3
   ATP + DAMP <-> ADP + DADP  (cytosol)
   Genes: SGB_008__k141_635_3

33. Nucleoside-diphosphate kinase (ATP:dADP), EC 2.7.4.6
   ATP + DADP <-> ADP + DATP  (cytosol)
   Genes: SGB_008__k141_7875_3

34. Deoxyguanylate kinase (dGMP:ATP), EC 2.7.4.12, 2.7.4.13, 2.7.4.8
   ATP + DGMP <-> ADP + DGDP  (cytosol)

35. Nucleoside-diphosphate kinase (ATP:dGDP), EC 2.7.4.6
   ATP + DGDP <-> ADP + DGTP  (cytosol)
   Genes: SGB_008__k141_7875_3

36. Nucleoside triphosphatase  dGTP, EC 3.6.1.15
   DGTP + H2O -> DGDP + H+ + Phosphate  (cytosol)
   Genes: SGB_008__k141_38843_8

37. DTMP kinase, EC 2.7.4.12, 2.7.4.13, 2.7.4.9
   ATP + DTMP <-> ADP + DTDP  (cytosol)

38. Nucleoside-diphosphate kinase (ATP:dTDP), EC 2.7.4.6
   ATP + DTDP <-> ADP + DTTP  (cytosol)
   Genes: SGB_008__k141_7875_3

39. Nucleoside-diphosphate kinase (ATP:GDP), EC 2.7.4.6
   ATP + GDP <-> ADP + GTP  (cytosol)
   Genes: SGB_008__k141_7875_3

40. Nucleoside-diphosphate kinase (ATP:UDP), EC 2.7.4.6
   ATP + UDP <-> ADP + UTP  (cytosol)
   Genes: SGB_008__k141_7875_3

41. Ribonucleoside triphosphate reductase  UTP, EC 1.17.4.2
   Reduced thioredoxin + UTP -> DUTP + H2O + Oxidized thioredoxin  (cytosol)
   Genes: SGB_008__k141_5657_1

42. Nicotinate-nucleotide adenylyltransferase, EC 2.7.7.1, 2.7.7.18
   ATP + H+ + Nicotinate D-ribonucleotide <-> Deamino-NAD+ + Diphosphate  (cytosol)

43. 5'-nucleotidase (dAMP), EC 3.1.3.5, 3.1.3.89
   DAMP + H2O -> Deoxyadenosine + Phosphate  (cytosol)
   Genes: SGB_008__k141_46502_1

44. Deoxyadenosine deaminase, EC 3.5.4.4
   Deoxyadenosine + H2O + H+ -> Deoxyinosine + Ammonium  (cytosol)
   Genes: SGB_008__k141_21318_2

45. 5'-nucleotidase (dGMP), EC 3.1.3.5, 3.1.3.89
   DGMP + H2O -> Deoxyguanosine + Phosphate  (cytosol)
   Genes: SGB_008__k141_46502_1

46. Nucleoside-triphosphatase (GTP), EC 3.6.1.15, 3.6.1.5, 3.6.5.1, 3.6.5.2, 3.6.5.3, 3.6.5.4, 3.6.5.5, 3.6.5.6
   GTP + H2O -> GDP + H+ + Phosphate  (cytosol)
   Genes: SGB_008__k141_38181_1 or SGB_008__k141_38843_8 or SGB_008__k141_43890_3 or SGB_008__k141_47226_1 or SGB_008__k141_49786_6 or SGB_008__k141_55658_2 or (SGB_008__k141_19905_1 and SGB_008__k141_47226_1 and SGB_008__k141_47226_2)

47. Ribonucleoside-diphosphate reductase (ADP), EC 1.17.4.1
   ADP + Reduced thioredoxin -> DADP + H2O + Oxidized thioredoxin  (cytosol)
   Genes: SGB_008__k141_22878_4 or SGB_008__k141_23707_3

48. Ribonucleoside-diphosphate reductase (GDP), EC 1.17.4.1
   GDP + Reduced thioredoxin -> DGDP + H2O + Oxidized thioredoxin  (cytosol)
   Genes: SGB_008__k141_22878_4 or SGB_008__k141_23707_3

49. Ribonucleoside-diphosphate reductase (UDP), EC 1.17.4.1
   Reduced thioredoxin + UDP -> DUDP + H2O + Oxidized thioredoxin  (cytosol)
   Genes: SGB_008__k141_22878_4 or SGB_008__k141_23707_3

50. Ribonucleoside triphosphate reductase  ATP, EC 1.17.4.2
   ATP + Reduced thioredoxin -> DATP + H2O + Oxidized thioredoxin  (cytosol)
   Genes: SGB_008__k141_5657_1

51. Ribonucleoside triphosphate reductase  GTP, EC 1.17.4.2
   GTP + Reduced thioredoxin -> DGTP + H2O + Oxidized thioredoxin  (cytosol)
   Genes: SGB_008__k141_5657_1

52. Uridine kinase  ATPUridine, EC 2.7.1.213, 2.7.1.48
   ATP + Uridine -> ADP + H+ + UMP  (cytosol)

53. UMP kinase, EC 2.7.4.14, 2.7.4.22, 2.7.4.4
   ATP + UMP <-> ADP + UDP  (cytosol)
   Genes: SGB_008__k141_44308_2